Pyrimidine synthesis in Plesiomonas shigelloides 302-73
Subsystem of AGORA 1.03 Plesiomonas shigelloides 302-73, a genome-scale metabolic model of Plesiomonas shigelloides 302-73. It holds 25 reactions and 20 genes.

- 2 ATP + L-glutamine + Water + Bicarbonate => 2 ADP + Carbamoyl phosphate + L-glutamate(1-) + 2 proton + hydrogenphosphate in the cytosol. Carbamoyl-Phosphate Synthase (Glutamine-Hydrolysing) (EC 6.3.5.5), encoded by 1315976.3.peg.2876 or 1315976.3.peg.2877.
- L-aspartate(1-) + Carbamoyl phosphate => N-Carbamoyl-L-aspartate + proton + hydrogenphosphate in the cytosol. aspartate carbamoyltransferase (EC 2.1.3.2), encoded by 1315976.3.peg.879.
- (S)-dihydroorotate + Water <=> N-Carbamoyl-L-aspartate + proton in the cytosol. Dihydroorotase (EC 3.5.2.3), encoded by 1315976.3.peg.2143.
- ATP + L-glutamine + Water + UTP => ADP + CTP + L-glutamate(1-) + 2 proton + hydrogenphosphate in the cytosol. CTP Synthase (Glutamine) (EC 6.3.4.2), encoded by 1315976.3.peg.2633.
- (S)-dihydroorotate + Ubiquinone-8 => Orotate + Ubiquinol-8 in the cytosol. dihydoorotic acid dehydrogenase (quinone8), encoded by g.31988.CDS.2458.
- Orotate + 5-Phospho-alpha-D-ribose 1-diphosphate => Orotidine 5-phosphate + Diphosphate in the cytosol. Orotidine-5-phosphate pyrophosphate phosphoribosyltransferase, encoded by 1315976.3.peg.3194.
- proton + Orotidine 5-phosphate => carbon dioxide + UMP in the cytosol. Orotidine-5-Phosphate Decarboxylase (EC 4.1.1.23), encoded by 1315976.3.peg.2283.
- (S)-dihydroorotate + Menaquinone 8 => Menaquinol 8 + Orotate in the cytosol. dihydroorotic acid (menaquinone-8), encoded by g.31988.CDS.2458.
- (S)-dihydroorotate + Fumarate => Orotate + Succinate in the cytosol. Fumarate dependent DHORD (EC 1.3.98.1), encoded by 1315976.3.peg.2245.
- GTP + Thymidine => dTMP + GDP + proton in the cytosol. thymidine kinase GTPThymidine, no gene assigned.
- ATP + Uridine => ADP + proton + UMP in the cytosol. Uridine Kinase (ATP:Uridine) (EC 2.7.1.213, 2.7.1.48), encoded by g.31988.CDS.2535 or g.31988.CDS.176.
- Cytidine + dCTP => CMP + dCDP + proton in the cytosol. cytidine kinase (dCTP:Cytidine), encoded by g.31988.CDS.2535 or g.31988.CDS.176.
- Cytidine + dUTP => CMP + dUDP + proton in the cytosol. cytidine kinase (dUTP:Cytidine), encoded by g.31988.CDS.2535 or g.31988.CDS.176.
- Cytidine + dATP => CMP + dADP + proton in the cytosol. cytidine kinase (dATP:Cytidine), encoded by g.31988.CDS.2535 or g.31988.CDS.176.
- Cytidine + dGTP => CMP + dGDP + proton in the cytosol. cytidine kinase (dGTP:Cytidine), encoded by g.31988.CDS.2535 or g.31988.CDS.176.
- Cytidine + dTTP => CMP + dTDP + proton in the cytosol. cytidine kinase (dTTP:Cytidine), encoded by g.31988.CDS.2535 or g.31988.CDS.176.
- GTP + Uridine => GDP + proton + UMP in the cytosol. uridine kinase (GTP:Uridine) (EC 2.7.1.48), encoded by g.31988.CDS.2535 or g.31988.CDS.176.
- ITP(3-) + Uridine => proton + IDP(3-) + UMP in the cytosol. Urik3 (EC 2.7.1.48), encoded by g.31988.CDS.2535 or g.31988.CDS.176.
- Uridine + UTP => proton + UDP + UMP in the cytosol. uridine kinase (UTP:Uridine), encoded by g.31988.CDS.2535 or g.31988.CDS.176.
- dCTP + Uridine => dCDP + proton + UMP in the cytosol. uridine kinase (dCTP:Uridine), encoded by g.31988.CDS.2535 or g.31988.CDS.176.
- dUTP + Uridine => dUDP + proton + UMP in the cytosol. uridine kinase (dUTP:Uridine), encoded by g.31988.CDS.2535 or g.31988.CDS.176.
- dATP + Uridine => dADP + proton + UMP in the cytosol. uridine kinase (dATP:Uridine), encoded by g.31988.CDS.2535 or g.31988.CDS.176.
- dGTP + Uridine => dGDP + proton + UMP in the cytosol. uridine kinase (dGTP:Uridine), encoded by g.31988.CDS.2535 or g.31988.CDS.176.
- dTTP + Uridine => dTDP + proton + UMP in the cytosol. uridine kinase (dTTP:Uridine), encoded by g.31988.CDS.2535 or g.31988.CDS.176.
- alpha-D-Ribose 5-phosphate + uracil <=> Water + Pseudouridine 5-phosphate in the cytosol. yUMP synthetase, encoded by (g.31988.CDS.403 and g.31988.CDS.2247) or (g.31988.CDS.411 and g.31988.CDS.2048 and g.31988.CDS.2799 and g.31988.CDS.3249 and g.31988.CDS.2841 and (g.31988.CDS.591 or g.31988.CDS.2432)).